Cardiolipin Biosynthesis CL(i-16:0/17:0/23:0/23:0) (SMP0692227)

Organism: Rattus norvegicus
Category: Metabolite Pathway / Metabolic
Propagated by homology from SMP0237897

Description:
Cardiolipin (CL) is an important component of the inner mitochondrial membrane where it constitutes about 20% of the total lipid composition. It is essential for the optimal function of numerous enzymes that are involved in mitochondrial energy metabolism (Wikipedia). Cardiolipin biosynthesis occurs mainly in the mitochondria, but there also exists an alternative synthesis route for CDP-diacylglycerol that takes place in the endoplasmic reticulum. This second route may supplement this pathway. All membrane-localized enzymes are coloured dark green in the image. First, dihydroxyacetone phosphate (or glycerone phosphate) from glycolysis is used by the cytosolic enzyme glycerol-3-phosphate dehydrogenase [NAD(+)] to synthesize sn-glycerol 3-phosphate. Second, the mitochondrial outer membrane enzyme glycerol-3-phosphate acyltransferase esterifies an acyl-group to the sn-1 position of sn-glycerol 3-phosphate to form 1-acyl-sn-glycerol 3-phosphate (lysophosphatidic acid or LPA). Third, the enzyme 1-acyl-sn-glycerol-3-phosphate acyltransferase converts LPA into phosphatidic acid (PA or 1,2-diacyl-sn-glycerol 3-phosphate) by esterifying an acyl-group to the sn-2 position of the glycerol backbone. PA is then transferred to the inner mitochondrial membrane to continue cardiolipin synthesis. Fourth, magnesium-dependent phosphatidate cytidylyltransferase catalyzes the conversion of PA into CDP-diacylglycerol. Fifth, CDP-diacylglycerol--glycerol-3-phosphate 3-phosphatidyltransferase synthesizes phosphatidylglycerophosphate (PGP). Sixth, phosphatidylglycerophosphatase and protein-tyrosine phosphatase dephosphorylates PGP to form phosphatidylglycerol (PG). Last, cardiolipin synthase catalyzes the synthesis of cardiolipin by transferring a phosphatidyl group from a second CDP-diacylglycerol to PG. It requires a divalent metal cation cofactor.

References:
PMID 15057822, PMID 22673903, PMID 15489334, PMID 15632090